GCA_900475675.1 (dienerlab/2026_strain_course): guanosine nucleotides degradation III
Organism: an organism or community that the file does not name
26 reactions and 4 genes.

1. Adenosine 5'-monophosphate phosphohydrolase, EC 3.1.3.5
   H2O + AMP => Phosphate + Adenosine  (cytosol)
   Genes: LS483403_1_1126 or LS483403_1_644
   KEGG R00183; MetaNetX MNXR102037

2. Adenosine:phosphate alpha-D-ribosyltransferase, EC 2.4.2.1
   Phosphate + Adenosine <=> Adenine + Ribose 1-phosphate  (cytosol)
   Genes: LS483403_1_658 or LS483403_1_660
   KEGG R01561; MetaNetX MNXR103343

3. Deoxyadenosine:orthophosphate ribosyltransferase, EC 2.4.2.1
   Phosphate + Deoxyadenosine <=> Adenine + deoxyribose-1-phosphate  (cytosol)
   Genes: LS483403_1_658 or LS483403_1_660
   KEGG R02557; MetaNetX MNXR103344

4. Deoxyguanosine:orthophosphate ribosyltransferase, EC 2.4.2.1
   Phosphate + Deoxyguanosine <=> Guanine + deoxyribose-1-phosphate  (cytosol)
   Genes: LS483403_1_658 or LS483403_1_660
   KEGG R01969; MetaNetX MNXR103346

5. guanosine:phosphate alpha-D-ribosyltransferase, EC 2.4.2.1
   Phosphate + Guanosine <=> Ribose 1-phosphate + Guanine  (cytosol)
   Genes: LS483403_1_658 or LS483403_1_660
   KEGG R02147; MetaNetX MNXR103345

6. inosine:phosphate alpha-D-ribosyltransferase, EC 2.4.2.1
   Phosphate + Inosine <=> Ribose 1-phosphate + HYXN  (cytosol)
   Genes: LS483403_1_658 or LS483403_1_660
   KEGG R01863; MetaNetX MNXR103347

7. Deoxyinosine:orthophosphate ribosyltransferase, EC 2.4.2.1
   Phosphate + Deoxyinosine <=> HYXN + deoxyribose-1-phosphate  (cytosol)
   Genes: LS483403_1_658 or LS483403_1_660
   KEGG R02748; MetaNetX MNXR103348

8. deoxyuridine:orthophosphate 2-deoxy-D-ribosyltransferase, EC 2.4.2.1
   Phosphate + Deoxyuridine <=> Uracil + deoxyribose-1-phosphate  (cytosol)
   Genes: LS483403_1_658 or LS483403_1_660
   KEGG R02484; MetaNetX MNXR97818

9. purine-nucleoside:phosphate ribosyltransferase, EC 2.4.2.1
   Phosphate + Nebularine <=> Ribose 1-phosphate + Purine  (cytosol)
   Genes: LS483403_1_658 or LS483403_1_660
   KEGG R08368; MetaNetX MNXR103350

10. Cytidine-5'-monophosphate phosphohydrolase, EC 3.1.3.5
   H2O + CMP => Phosphate + Cytidine  (cytosol)
   Genes: LS483403_1_1126 or LS483403_1_644
   KEGG R00511; MetaNetX MNXR102034

11. Uridine 5'-monophosphate phosphohydrolase, EC 3.1.3.5
   H2O + UMP => Phosphate + Uridine  (cytosol)
   Genes: LS483403_1_1126 or LS483403_1_644
   KEGG R00963; MetaNetX MNXR102032

12. Inosine 5'-monophosphate phosphohydrolase, EC 3.1.3.5
   H2O + IMP => Phosphate + Inosine  (cytosol)
   Genes: LS483403_1_1126 or LS483403_1_644
   KEGG R01126; MetaNetX MNXR102030

13. Guanosine 5'-monophosphate phosphohydrolase, EC 3.1.3.5
   H2O + GMP => Phosphate + Guanosine  (cytosol)
   Genes: LS483403_1_1126 or LS483403_1_644
   KEGG R01227; MetaNetX MNXR100381

14. Thymidylate 5'-phosphohydrolase, EC 3.1.3.5
   H2O + dTMP => Phosphate + Thymidine  (cytosol)
   Genes: LS483403_1_1126 or LS483403_1_644
   KEGG R01569; MetaNetX MNXR102035

15. 2'-Deoxycytidine 5'-monophosphate phosphohydrolase, EC 3.1.3.5
   H2O + dCMP => Phosphate + Deoxycytidine  (cytosol)
   Genes: LS483403_1_1126 or LS483403_1_644
   KEGG R01664; MetaNetX MNXR102033

16. 2'-Deoxyguanosine 5'-monophosphate phosphohydrolase, EC 3.1.3.5
   H2O + dGMP => Phosphate + Deoxyguanosine  (cytosol)
   Genes: LS483403_1_1126 or LS483403_1_644
   KEGG R01968; MetaNetX MNXR102038

17. 2'-Deoxyadenosine 5'-monophosphate phosphohydrolase, EC 3.1.3.5
   H2O + dAMP => Phosphate + Deoxyadenosine  (cytosol)
   Genes: LS483403_1_1126 or LS483403_1_644
   KEGG R02088; MetaNetX MNXR102036

18. 2'-Deoxyuridine 5'-monophosphate phosphohydrolase, EC 3.1.3.5
   H2O + dUMP => Phosphate + Deoxyuridine  (cytosol)
   Genes: LS483403_1_1126 or LS483403_1_644
   KEGG R02102; MetaNetX MNXR102028

19. Nicotinamide ribonucleotide phosphohydrolase, EC 3.1.3.5
   H2O + Nicotinamide ribonucleotide => Phosphate + N-Ribosylnicotinamide  (cytosol)
   Genes: LS483403_1_1126 or LS483403_1_644
   KEGG R02323; MetaNetX MNXR101970

20. N-Ribosylnicotinamide:orthophosphate ribosyltransferase, EC 2.4.2.1
   Phosphate + N-Ribosylnicotinamide => H+ + Ribose 1-phosphate + Nicotinamide  (cytosol)
   Genes: LS483403_1_658 or LS483403_1_660
   KEGG R02294; MetaNetX MNXR103048

21. Xanthosine 5'-phosphate phosphohydrolase, EC 3.1.3.5
   H2O + XMP => Phosphate + Xanthosine  (cytosol)
   Genes: LS483403_1_1126 or LS483403_1_644
   KEGG R02719; MetaNetX MNXR102029

22. Xanthosine:orthophosphate ribosyltransferase, EC 2.4.2.1
   Phosphate + Xanthosine => Ribose 1-phosphate + XAN  (cytosol)
   Genes: LS483403_1_658 or LS483403_1_660
   KEGG R02297; MetaNetX MNXR103349

23. Nicotinate D-ribonucleotide phosphohydrolase, EC 3.1.3.5
   H2O + Nicotinate ribonucleotide => Phosphate + Nicotinate D-ribonucleoside  (cytosol)
   Genes: LS483403_1_1126 or LS483403_1_644
   KEGG R03346; MetaNetX MNXR102027

24. Nicotinate D-ribonucleoside:orthophosphate ribosyltransferase, EC 2.4.2.1
   Phosphate + Nicotinate D-ribonucleoside => H+ + Ribose 1-phosphate + Niacin  (cytosol)
   Genes: LS483403_1_658 or LS483403_1_660
   KEGG R02295; MetaNetX MNXR102011

25. 5'-ribonucleotide phosphohydrolase, EC 3.1.3.5
   H2O + 5'-Ribonucleotide => Phosphate + H+ + Ribonucleoside  (cytosol)
   Genes: LS483403_1_1126 or LS483403_1_644
   KEGG R07297; MetaNetX MNXR110972

26. 5'-nucleotidase (dIMP), EC 3.1.3.5
   H2O + dIMP => Phosphate + Deoxyinosine  (cytosol)
   Genes: LS483403_1_1126 or LS483403_1_644